Pathway: Metabolic pathways - Leptospira borgpetersenii L550 (part 5 of 6)
KEGG pathway lbl01100
Organism: Leptospira borgpetersenii L550 (Prokaryotes > Bacteria > Spirochaetota > Leptospira)
The steps and any description are KEGG's general ones. This genome's genes are matched to them by orthology.

Further reactions
- 3'-Phosphoadenylyl sulfate <=> Sulfite. Thioredoxin + 3'-Phosphoadenylyl sulfate <=> Thioredoxin disulfide + Sulfite + Adenosine 3',5'-bisphosphate (R02021, EC 1.8.4.8). Catalysed by phosphoadenosine phosphosulfate reductase: cysH-1 (LBL_0229).
- Sulfite <=> Hydrogen sulfide. Hydrogen sulfide + 3 NADP+ + 3 H2O <=> Sulfite + 3 NADPH + 3 H+ (R00858, EC 1.8.1.2). Catalysed by sulfite reductase (NADPH) hemoprotein beta-component: cysI (LBL_0234).
- UDP-alpha-D-galactose <=> UDP-glucose. UDP-glucose <=> UDP-alpha-D-galactose (R00291, EC 5.1.3.2). Catalysed by UDP-glucose 4-epimerase: LBL_0108, galE (LBL_2670).
- 1-Acyl-sn-glycerol 3-phosphate <=> Phosphatidate. Phosphatidate + CoA <=> 1-Acyl-sn-glycerol 3-phosphate + Acyl-CoA (R02241, EC 2.3.1.51). Catalysed by 1-acyl-sn-glycerol-3-phosphate acyltransferase: LBL_0991, LBL_1296, plsC (LBL_3026).
- 2,5-Dioxopentanoate <=> 2-Oxoglutarate. 2,5-Dioxopentanoate + NADP+ + H2O <=> 2-Oxoglutarate + NADPH + H+ (R00264, EC 1.2.1.3). Catalysed by aldehyde dehydrogenase (NAD+): LBL_2614.
- (S)-1-Pyrroline-5-carboxylate <=> L-Proline. L-Proline + NAD+ <=> (S)-1-Pyrroline-5-carboxylate + NADH + H+ (R01248, EC 1.5.1.2). Catalysed by pyrroline-5-carboxylate reductase: proC.
- Sedoheptulose 7-phosphate <=> D-glycero-alpha-D-manno-Heptose 7-phosphate (R09769, EC 5.3.1.28). Catalysed by D-sedoheptulose 7-phosphate isomerase: gmhA-2, gmhA-1.
- N-Acetylmuramic acid alpha-1-phosphate <=> UDP-N-acetylmuramate. N-Acetylmuramic acid alpha-1-phosphate + UTP <=> UDP-N-acetylmuramate + Diphosphate (R11025, EC 2.7.7.99). Catalysed by N-acetyl-alpha-D-muramate 1-phosphate uridylyltransferase: LBL_2477.
- Prephenate <=> Phenylpyruvate. Prephenate <=> Phenylpyruvate + H2O + CO2 (R01373, EC 4.2.1.51). Catalysed by chorismate mutase / prephenate dehydratase: pheA.
- Phenylpyruvate <=> L-Phenylalanine. L-Phenylalanine + 2-Oxoglutarate <=> Phenylpyruvate + L-Glutamate (R00694, EC 2.6.1.1, 2.6.1.9). Catalysed by aspartate aminotransferase: LBL_1402; histidinol-phosphate aminotransferase: hisC.
- L-Arogenate <=> L-Phenylalanine. L-Arogenate <=> L-Phenylalanine + H2O + CO2 (R00691, EC 4.2.1.51). Catalysed by chorismate mutase / prephenate dehydratase: pheA.
- 2,4-Diacetamido-2,4,6-trideoxy-D-mannopyranose <=> N,N'-Diacetyllegionaminate. 2,4-Diacetamido-2,4,6-trideoxy-D-mannopyranose + Phosphoenolpyruvate + H2O <=> N,N'-Diacetyllegionaminate + Orthophosphate (R10304, EC 2.5.1.101). Catalysed by N,N'-diacetyllegionaminate synthase: LBL_1187.
- D-Glucose 1-phosphate <=> D-Glucose 6-phosphate (R08639, EC 5.4.2.2). Catalysed by phosphoglucomutase: manB-2.
- GDP-4-dehydro-6-deoxy-D-mannose <=> GDP-L-fucose. GDP-L-fucose + NADP+ <=> GDP-4-dehydro-6-deoxy-D-mannose + NADPH + H+ (R05692, EC 1.1.1.271). Catalysed by GDP-L-fucose synthase: LBL_1165.
- UDP-N-acetyl-alpha-D-glucosamine <=> UDP-N-acetyl-D-mannosamine (R00420, EC 5.1.3.14). Catalysed by UDP-N-acetylglucosamine 2-epimerase (non-hydrolysing): LBL_1219.
- Hexadecanoic acid <=> Palmitoyl-CoA. ATP + Hexadecanoic acid + CoA <=> AMP + Palmitoyl-CoA + Diphosphate (R01280, EC 6.2.1.3). Catalysed by long-chain-fatty-acid---CoA ligase: LBL_0050, LBL_1537.
- Ubiquinone + NADH + H+ => Ubiquinol + NAD+. Ubiquinone + NADH + H+ + 4 H+ <=> Ubiquinol + NAD+ + 4 H+ (R11945, EC 7.1.1.2). Catalysed by NADH-quinone oxidoreductase subunit A: nuoA (LBL_2578); NADH-quinone oxidoreductase subunit B: nuoB (LBL_2577); NADH-quinone oxidoreductase subunit C: nuoC (LBL_2576); NADH-quinone oxidoreductase subunit D: nuoD (LBL_2575); NADH-quinone oxidoreductase subunit E: nuoE (LBL_2574); NADH-quinone oxidoreductase subunit F: nuoF (LBL_2573); NADH-quinone oxidoreductase subunit G: nuoG (LBL_2946); NADH-quinone oxidoreductase subunit H: nuoH (LBL_2572); NADH-quinone oxidoreductase subunit I: nuoI (LBL_2945); NADH-quinone oxidoreductase subunit J: nuoJ (LBL_2571); NADH-quinone oxidoreductase subunit K: nuoK (LBL_2570); NADH-quinone oxidoreductase subunit L: nuoL (LBL_2569); NADH-quinone oxidoreductase subunit M: nuoM (LBL_2568); NADH-quinone oxidoreductase subunit N: nuoN (LBL_2567).
- D-Ribose 5-phosphate <=> 5-Phospho-alpha-D-ribose 1-diphosphate. ATP + D-Ribose 5-phosphate <=> AMP + 5-Phospho-alpha-D-ribose 1-diphosphate (R01049, EC 2.7.6.1). Catalysed by ribose-phosphate pyrophosphokinase: prsA (LBL_0525).
- 2-Oxoadipate <=> Glutaryl-CoA. 2-Oxoadipate + CoA + NAD+ <=> Glutaryl-CoA + CO2 + NADH + H+ (R01933, EC 1.2.1.-). Catalysed by dihydrolipoyl dehydrogenase: lpdA-2, lpdA-1; 2-oxoglutarate dehydrogenase E2 component (dihydrolipoamide succinyltransferase): aceF.
- Malonyl-[acyl-carrier protein] + Hexadecanoyl-[acp] <=> 3-Oxostearoyl-[acp]. Hexadecanoyl-[acp] + Malonyl-[acyl-carrier protein] <=> 3-Oxostearoyl-[acp] + Acyl-carrier protein + CO2 (R07762, EC 2.3.1.179). Catalysed by 3-oxoacyl-[acyl-carrier-protein] synthase II: fabB.
- 3-Oxostearoyl-[acp] <=> (3R)-3-Hydroxyoctadecanoyl-[acyl-carrier protein]. 3-Oxostearoyl-[acp] + NADPH + H+ <=> (3R)-3-Hydroxyoctadecanoyl-[acyl-carrier protein] + NADP+ (R07763, EC 1.1.1.100). Catalysed by 3-oxoacyl-[acyl-carrier protein] reductase: LBL_0938, LBL_1525, LBL_2627.
- Octanoic acid <=> [Lipoyl-carrier protein E2]-N6-octanoyl-L-lysine. ATP + Octanoic acid + Lipoyl-carrier protein E2 <=> [Lipoyl-carrier protein E2]-N6-octanoyl-L-lysine + AMP + Diphosphate (R12429, EC 6.3.1.20). Catalysed by lipoate---protein ligase: lplA (LBL_2128).
- Retinol <=> Retinal. Retinol + NAD+ <=> Retinal + NADH + H+ (R02124, EC 1.1.1.1). Catalysed by alcohol dehydrogenase, propanol-preferring: LBL_0749.
- CoA <=> Acyl-carrier protein. CoA + Apo-[acyl-carrier protein] <=> Adenosine 3',5'-bisphosphate + Acyl-carrier protein (R01625, EC 2.7.8.7). Catalysed by holo-[acyl-carrier protein] synthase: acpS (LBL_0915).
- Pantetheine 4'-phosphate <=> Dephospho-CoA. Dephospho-CoA + H2O <=> Pantetheine 4'-phosphate + AMP (R03036, EC 3.6.1.9). Catalysed by nucleoside triphosphate diphosphatase: LBL_2868.
- Acetoacetyl-CoA <=> Acetoacetate. Succinyl-CoA + Acetoacetate <=> Succinate + Acetoacetyl-CoA (R00410, EC 2.8.3.5). Catalysed by 3-oxoacid CoA-transferase subunit A: atoAD (LBL_2177).
- Episterol <=> 5,7,24(28)-Ergostatrienol. Episterol + 2 Ferrocytochrome b5 + Oxygen + 2 H+ <=> 5,7,24(28)-Ergostatrienol + 2 Ferricytochrome b5 + 2 H2O (R07505). Catalysed by Delta7-sterol 5-desaturase: LBL_2235.
- Propanoyl-CoA <=> 2-Methylacetoacetyl-CoA. Propanoyl-CoA + Acetyl-CoA <=> CoA + 2-Methylacetoacetyl-CoA (R00927, EC 2.3.1.16). Catalysed by acetyl-CoA acyltransferase: paaJ-3.
- L-Glutamate <=> L-Glutamine. L-Glutamine + H2O <=> L-Glutamate + Ammonia (R00256, EC 3.5.1.2, 6.3.5.5). Catalysed by carbamoyl-phosphate synthase large subunit: carB; carbamoyl-phosphate synthase small subunit: carA; phosphoribosylformylglycinamidine synthase subunit PurQ / glutaminase: LBL_2379.
- 2-Oxoglutaramate <=> 2-Oxoglutarate. 2-Oxoglutaramate + H2O <=> 2-Oxoglutarate + Ammonia (R00269, EC 3.5.1.3). Catalysed by omega-amidase: LBL_2923.
- L-Glutamate <=> D-Glutamate (R00260, EC 5.1.1.3). Catalysed by glutamate racemase: murI (LBL_0815).
- 2-Oxoglutarate <=> L-Glutamate. 2 L-Glutamate + NADP+ <=> L-Glutamine + 2-Oxoglutarate + NADPH + H+ (R00114, EC 1.4.1.13). Catalysed by glutamate synthase (NADPH) large chain: gltB.
- (4R)-4-Hydroxy-2-oxoglutarate <=> L-erythro-4-Hydroxyglutamate. L-erythro-4-Hydroxyglutamate + 2-Oxoglutarate <=> (4R)-4-Hydroxy-2-oxoglutarate + L-Glutamate (R05052, EC 2.6.1.1). Catalysed by aspartate aminotransferase: LBL_1402.
- Acetate <=> Acetyl adenylate. ATP + Acetate <=> Diphosphate + Acetyl adenylate (R00316, EC 6.2.1.1). Catalysed by acetyl-CoA synthetase: acsA.
- Acetyl adenylate <=> Acetyl-CoA. Acetyl adenylate + CoA <=> AMP + Acetyl-CoA (R00236, EC 6.2.1.1). Catalysed by acetyl-CoA synthetase: acsA.
- Acetaldehyde <=> Acetate. Acetaldehyde + NAD+ + H2O <=> Acetate + NADH + H+ (R00710, EC 1.2.1.3). Catalysed by aldehyde dehydrogenase (NAD+): LBL_2614.
- Acetyl phosphate <=> Acetate. Acetyl phosphate + H2O <=> Acetate + Orthophosphate (R00317, EC 3.6.1.7). Catalysed by acylphosphatase: acyP (LBL_2661).
- Pyruvate <=> Acetyl-CoA. Pyruvate + CoA + NAD+ <=> Acetyl-CoA + CO2 + NADH + H+ (R00209, EC 1.2.1.104). Catalysed by pyruvate dehydrogenase E1 component subunit alpha: acoA (LBL_1318); pyruvate dehydrogenase E1 component subunit beta: acoB (LBL_1317); dihydrolipoyl dehydrogenase: lpdA-2, lpdA-1; pyruvate dehydrogenase E2 component (dihydrolipoyllysine-residue acetyltransferase): LBL_1316.
- L-Cysteate <=> 3-Sulfopyruvate. L-Cysteate + 2-Oxoglutarate <=> 3-Sulfopyruvate + L-Glutamate (R02433, EC 2.6.1.1). Catalysed by aspartate aminotransferase: LBL_1402.
- D-Alanine <=> D-Alanyl-D-alanine. ATP + 2 D-Alanine <=> ADP + Orthophosphate + D-Alanyl-D-alanine (R01150, EC 6.3.2.4). Catalysed by D-alanine-D-alanine ligase: LBL_1045, ddlA (LBL_1338).
- Pyruvate <=> Mercaptopyruvate. Mercaptopyruvate + Thioredoxin <=> Hydrogen sulfide + Pyruvate + Thioredoxin disulfide (R03105, EC 2.8.1.2). Catalysed by thiosulfate/3-mercaptopyruvate sulfurtransferase: sseA (LBL_1000).
- 3-Sulfinylpyruvate <=> 3-Sulfino-L-alanine. 3-Sulfino-L-alanine + 2-Oxoglutarate <=> 3-Sulfinylpyruvate + L-Glutamate (R02619, EC 2.6.1.1). Catalysed by aspartate aminotransferase: LBL_1402.
- L-Cysteine + [Enzyme]-cysteine <=> [Enzyme]-S-sulfanylcysteine. [Enzyme]-cysteine + L-Cysteine <=> [Enzyme]-S-sulfanylcysteine + L-Alanine (R07460, EC 2.8.1.7). Catalysed by cysteine desulfurase: LBL_1610.
- Mercaptopyruvate <=> L-Cysteine. L-Cysteine + 2-Oxoglutarate <=> Mercaptopyruvate + Glutamate (R00896, EC 2.6.1.1). Catalysed by aspartate aminotransferase: LBL_1402.
- Phosphoenolpyruvate <=> Pyruvate. Nucleoside triphosphate + Pyruvate <=> NDP + Phosphoenolpyruvate (R02320, EC 2.7.1.40). Catalysed by pyruvate kinase: pykF.
- Oxaloacetate <=> L-Aspartate. L-Aspartate + H2O + Oxygen <=> Oxaloacetate + Ammonia + Hydrogen peroxide (R00357, EC 1.4.3.16). Catalysed by L-aspartate oxidase: nadB.
- 2-Oxoglutarate <=> Succinyl-CoA. 2-Oxoglutarate + CoA + NAD+ <=> Succinyl-CoA + CO2 + NADH + H+ (R08549, EC 1.2.1.105). Catalysed by 2-oxoglutarate dehydrogenase E1 component: sucA; dihydrolipoyl dehydrogenase: lpdA-2, lpdA-1; 2-oxoglutarate dehydrogenase E2 component (dihydrolipoamide succinyltransferase): aceF.
- D-Glutamate <=> D-Glutamine. D-Glutamine + H2O <=> D-Glutamate + Ammonia (R01579, EC 3.5.1.2). Catalysed by phosphoribosylformylglycinamidine synthase subunit PurQ / glutaminase: LBL_2379.
- 5'-Methylthioadenosine <=> 5'-S-Methyl-5'-thioinosine. 5'-Methylthioadenosine + H2O <=> 5'-S-Methyl-5'-thioinosine + Ammonia (R09660, EC 3.5.4.31). Catalysed by 5-methylthioadenosine/S-adenosylhomocysteine deaminase: LBL_2698.
- 2-Methylpropanoyl-CoA <=> 2-Methylprop-2-enoyl-CoA. 2-Methylpropanoyl-CoA + Acceptor <=> 2-Methylprop-2-enoyl-CoA + Reduced acceptor (R02661, EC 1.3.8.7). Catalysed by acyl-CoA dehydrogenase: LBL_0211, caiA-4, caiA-2, LBL_2512.
- (S)-3-Hydroxyisobutyrate <=> (S)-Methylmalonate semialdehyde. (S)-3-Hydroxyisobutyrate + NAD+ <=> (S)-Methylmalonate semialdehyde + NADH + H+ (R05066, EC 1.1.1.31). Catalysed by 3-hydroxyisobutyrate dehydrogenase: LBL_1333.
- (S)-Methylmalonate semialdehyde <=> Methylmalonate. (S)-Methylmalonate semialdehyde + NAD+ + H2O <=> Methylmalonate + NADH + H+ (R03869, EC 1.2.1.3). Catalysed by aldehyde dehydrogenase (NAD+): LBL_2614.
- Itaconate <=> Itaconyl-CoA. ATP + Itaconate + CoA <=> ADP + Orthophosphate + Itaconyl-CoA (R02404, EC 6.2.1.5). Catalysed by succinyl-CoA synthetase alpha subunit: sucD; succinyl-CoA synthetase beta subunit: sucC.
- Glycerone phosphate <=> Methylglyoxal. Glycerone phosphate <=> Methylglyoxal + Orthophosphate (R01016, EC 4.2.3.3). Catalysed by methylglyoxal synthase: mgsA (LBL_0886).
- GTP <=> GMP. GTP + H2O <=> GMP + Diphosphate (R00426, EC 3.6.1.9). Catalysed by nucleoside triphosphate diphosphatase: LBL_2868.
- GTP <=> Guanosine 3'-diphosphate 5'-triphosphate. ATP + GTP <=> AMP + Guanosine 3'-diphosphate 5'-triphosphate (R00429, EC 2.7.6.5). Catalysed by GTP diphosphokinase / guanosine-3',5'-bis(diphosphate) 3'-diphosphatase: spoT (LBL_2240).
- Guanosine 3'-diphosphate 5'-triphosphate <=> Guanosine 3',5'-bis(diphosphate). Guanosine 3'-diphosphate 5'-triphosphate + H2O <=> Guanosine 3',5'-bis(diphosphate) + Orthophosphate (R03409, EC 3.6.1.11, 3.6.1.40). Catalysed by exopolyphosphatase / guanosine-5'-triphosphate,3'-diphosphate pyrophosphatase: gppA (LBL_1961).
- Guanosine 3',5'-bis(diphosphate) <=> GDP. Guanosine 3',5'-bis(diphosphate) + H2O <=> GDP + Diphosphate (R00336, EC 3.1.7.2). Catalysed by GTP diphosphokinase / guanosine-3',5'-bis(diphosphate) 3'-diphosphatase: spoT.
- GDP <=> GTP. GTP + Pyruvate <=> GDP + Phosphoenolpyruvate (R00430, EC 2.7.1.40). Catalysed by pyruvate kinase: pykF.
- GTP <=> 3',5'-Cyclic GMP. GTP <=> 3',5'-Cyclic GMP + Diphosphate (R00434, EC 4.6.1.1). Catalysed by adenylate cyclase: LBL_0018, LBL_0931, LBL_1109, LBL_1826, LBL_1908, LBL_2357.
- Guanine <=> GMP. GMP + Diphosphate <=> Guanine + 5-Phospho-alpha-D-ribose 1-diphosphate (R01229, EC 2.4.2.8). Catalysed by hypoxanthine phosphoribosyltransferase: hpt (LBL_0130).
- Xanthine <=> Xanthosine 5'-phosphate. Xanthosine 5'-phosphate + Diphosphate <=> Xanthine + 5-Phospho-alpha-D-ribose 1-diphosphate (R02142, EC 2.4.2.8). Catalysed by hypoxanthine phosphoribosyltransferase: hpt.
- Xanthosine 5'-phosphate <=> Xanthosine. Xanthosine 5'-phosphate + H2O <=> Xanthosine + Orthophosphate (R02719, EC 3.1.3.5). Catalysed by 5'/3'-nucleotidase: surE.
- Xanthosine <=> Xanthine. Xanthosine + Orthophosphate <=> Xanthine + alpha-D-Ribose 1-phosphate (R02297, EC 2.4.2.1). Catalysed by purine/pyrimidine-nucleoside phosphorylase: LBL_0336.
- dGTP <=> dGMP. dGTP + H2O <=> dGMP + Diphosphate (R01855, EC 3.6.1.-). Catalysed by XTP/dITP diphosphohydrolase: LBL_0196.
- dGTP <=> Deoxyguanosine. dGTP + H2O <=> Deoxyguanosine + Triphosphate (R01856, EC 3.1.5.1). Catalysed by dGTPase: dgt (LBL_1562).
- Deoxyguanosine <=> dGMP. dGMP + H2O <=> Deoxyguanosine + Orthophosphate (R01968, EC 3.1.3.5). Catalysed by 5'/3'-nucleotidase: surE.
- Folinic acid <=> 5,10-Methenyltetrahydrofolate. ATP + Folinic acid + H+ <=> ADP + Orthophosphate + 5,10-Methenyltetrahydrofolate (R02301, EC 6.3.3.2). Catalysed by 5-formyltetrahydrofolate cyclo-ligase: LBL_2108.
- Tetrahydrofolate <=> 10-Formyltetrahydrofolate. L-Methionyl-tRNA + 10-Formyltetrahydrofolate <=> Tetrahydrofolate + N-Formylmethionyl-tRNA (R03940, EC 2.1.2.9). Catalysed by methionyl-tRNA formyltransferase: fmt (LBL_1663).
- Tetrahydrofolate <=> 5,10-Methenyltetrahydrofolate. 5'-Phosphoribosylglycinamide + 5,10-Methenyltetrahydrofolate + H2O <=> 5'-Phosphoribosyl-N-formylglycinamide + Tetrahydrofolate (R04326, EC 2.1.2.2). Catalysed by phosphoribosylglycinamide formyltransferase 1: purN.
- Thiosulfate <=> Sulfite. Thiosulfate + Cyanide ion <=> Sulfite + Thiocyanate (R01931, EC 2.8.1.1). Catalysed by thiosulfate/3-mercaptopyruvate sulfurtransferase: sseA.
- Adenylyl sulfate <=> P1,P4-Bis(5'-adenosyl)tetraphosphate. Adenylyl sulfate + ATP <=> Sulfate + P1,P4-Bis(5'-adenosyl)tetraphosphate (R01618, EC 2.7.7.53). Catalysed by ATP adenylyltransferase: LBL_2597.
- Adenosine <=> Adenine. Adenosine + Orthophosphate <=> Adenine + alpha-D-Ribose 1-phosphate (R01561, EC 2.4.2.1). Catalysed by purine-nucleoside/S-methyl-5'-thioadenosine phosphorylase / adenosine deaminase: LBL_1419; purine/pyrimidine-nucleoside phosphorylase: LBL_0336.
- AMP <=> Adenine. AMP + Diphosphate <=> Adenine + 5-Phospho-alpha-D-ribose 1-diphosphate (R00190, EC 2.4.2.7). Catalysed by adenine phosphoribosyltransferase: LBL_4185.
- P1,P4-Bis(5'-adenosyl)tetraphosphate <=> ADP. ADP + ATP <=> Orthophosphate + P1,P4-Bis(5'-adenosyl)tetraphosphate (R00126, EC 2.7.7.53). Catalysed by ATP adenylyltransferase: LBL_2597.
- ATP <=> AMP. ATP + H2O <=> AMP + Diphosphate (R00087, EC 3.6.1.9). Catalysed by nucleoside triphosphate diphosphatase: LBL_2868.
- ATP <=> 3',5'-Cyclic AMP. ATP <=> 3',5'-Cyclic AMP + Diphosphate (R00089, EC 4.6.1.1). Catalysed by adenylate cyclase: LBL_0018, LBL_0931, LBL_1109, LBL_1826, LBL_1908, LBL_2357.
- dATP <=> dADP. dATP + Pyruvate <=> dADP + Phosphoenolpyruvate (R01138, EC 2.7.1.40). Catalysed by pyruvate kinase: pykF.
- dADP <=> dAMP. ATP + dAMP <=> ADP + dADP (R01547, EC 2.7.4.3). Catalysed by adenylate kinase: adk-1, adk.
- dAMP <=> Deoxyadenosine. dAMP + H2O <=> Deoxyadenosine + Orthophosphate (R02088, EC 3.1.3.5). Catalysed by 5'/3'-nucleotidase: surE.
- Cob(I)yrinate a,c diamide <=> Adenosyl cobyrinate a,c diamide. Cob(I)yrinate a,c diamide + ATP <=> Adenosyl cobyrinate a,c diamide + Triphosphate (R05220, EC 2.5.1.17). Catalysed by cob(I)alamin adenosyltransferase: LBL_1485; cob(I)alamin adenosyltransferase: cobA_cobO.
- 1-(5'-Phosphoribosyl)-5-amino-4-imidazolecarboxamide <=> 5-Amino-4-imidazolecarboxyamide. 1-(5'-Phosphoribosyl)-5-amino-4-imidazolecarboxamide + Diphosphate <=> 5-Amino-4-imidazolecarboxyamide + 5-Phospho-alpha-D-ribose 1-diphosphate (R04378, EC 2.4.2.7). Catalysed by adenine phosphoribosyltransferase: LBL_4185.
- IMP <=> Hypoxanthine. IMP + Diphosphate <=> Hypoxanthine + 5-Phospho-alpha-D-ribose 1-diphosphate (R01132, EC 2.4.2.8). Catalysed by hypoxanthine phosphoribosyltransferase: hpt.
- Dimethylallyl diphosphate <=> tRNA containing 6-isopentenyladenosine. Dimethylallyl diphosphate + tRNA adenine <=> Diphosphate + tRNA containing 6-isopentenyladenosine (R01122, EC 2.5.1.75). Catalysed by tRNA dimethylallyltransferase: miaA (LBL_1922).
- 3-Methyl-2-oxobutanoic acid <=> L-Valine. L-Valine + Pyruvate <=> 3-Methyl-2-oxobutanoic acid + L-Alanine (R01215, EC 2.6.1.66). Catalysed by alanine-synthesizing transaminase: LBL_0263.
- D-Fructose 1-phosphate <=> Glycerone phosphate. D-Fructose 1-phosphate <=> Glycerone phosphate + D-Glyceraldehyde (R02568, EC 4.1.2.13). Catalysed by fructose-bisphosphate aldolase, class I: LBL_1147.
- beta-D-Glucose <=> beta-D-Glucose 6-phosphate. ATP + beta-D-Glucose <=> ADP + beta-D-Glucose 6-phosphate (R01600, EC 2.7.1.2). Catalysed by glucokinase: LBL_2167.
- CTP <=> CMP. CTP + H2O <=> CMP + Diphosphate (R00515, EC 3.6.1.9, 3.6.1.-). Catalysed by nucleoside triphosphate diphosphatase: LBL_2868; nucleoside triphosphate pyrophosphatase: LBL_2976.
- CMP <=> Cytidine. CMP + H2O <=> Cytidine + Orthophosphate (R00511, EC 3.1.3.5). Catalysed by 5'/3'-nucleotidase: surE.
- Cytidine <=> Cytosine. Cytidine + Orthophosphate <=> Cytosine + alpha-D-Ribose 1-phosphate (R02296, EC 2.4.2.2). Catalysed by purine/pyrimidine-nucleoside phosphorylase: LBL_0336.
- CDP <=> CMP. ATP + CMP <=> ADP + CDP (R00512, EC 2.7.4.25). Catalysed by CMP/dCMP kinase: cmk (LBL_2098).
- dCTP <=> dUTP. dCTP + H2O <=> dUTP + Ammonia (R02325, EC 3.5.4.13). Catalysed by dCTP deaminase: dcd (LBL_3016).
- dUDP <=> dUMP. ATP + dUMP <=> ADP + dUDP (R02098, EC 2.7.4.9). Catalysed by dTMP kinase: tmk.
- L-Lysine <=> (3S)-3,6-Diaminohexanoate (R00461, EC 5.4.3.2). Catalysed by lysine 2,3-aminomutase: kamA (LBL_1044), kamA (LBL_4236).
- L-Serine <=> 5,10-Methylenetetrahydromethanopterin. L-Serine + 5,6,7,8-Tetrahydromethanopterin <=> 5,10-Methylenetetrahydromethanopterin + Glycine + H2O (R09099, EC 2.1.2.1). Catalysed by glycine hydroxymethyltransferase: glyA.
- Chitobiose <=> N-Acetyl-D-glucosamine. Chitobiose + H2O <=> 2 N-Acetyl-D-glucosamine (R00022, EC 3.2.1.52). Catalysed by beta-N-acetylhexosaminidase: LBL_1137.
- Uroporphyrinogen I <=> Coproporphyrinogen I. Uroporphyrinogen I <=> Coproporphyrinogen I + 4 CO2 (R04972, EC 4.1.1.37). Catalysed by uroporphyrinogen decarboxylase: hemE.
- Heme <=> Heme O. Heme + H2O + trans,trans-Farnesyl diphosphate <=> Heme O + Diphosphate (R07411, EC 2.5.1.141). Catalysed by heme o synthase: cyoE (LBL_0272).
- Heme O <=> Heme A. Heme O + H2O + 2 Acceptor <=> Heme A + 2 Reduced acceptor (R07412, EC 1.17.99.9). Catalysed by heme a synthase: ctaA (LBL_0273).
- Heme <=> Biliverdin. Heme + 6 Reduced ferredoxin + 3 Oxygen + 6 H+ <=> Biliverdin + Fe2+ + CO + 6 Oxidized ferredoxin + 3 H2O (R11579, EC 1.14.15.20). Catalysed by heme oxygenase (biliverdin-producing, ferredoxin): LBL_4180.
- Hydroxyproline <=> L-1-Pyrroline-3-hydroxy-5-carboxylate. Hydroxyproline + NAD+ <=> L-1-Pyrroline-3-hydroxy-5-carboxylate + NADH + H+ (R03291, EC 1.5.1.2). Catalysed by pyrroline-5-carboxylate reductase: proC.
- Hydroxyproline <=> L-1-Pyrroline-3-hydroxy-5-carboxylate. Hydroxyproline + NADP+ <=> L-1-Pyrroline-3-hydroxy-5-carboxylate + NADPH + H+ (R03293, EC 1.5.1.2). Catalysed by pyrroline-5-carboxylate reductase: proC.
- alpha-D-Ribose 1-phosphate <=> D-Ribose 5-phosphate (R01057, EC 5.4.2.2). Catalysed by phosphoglucomutase: manB-2.
- UMP <=> UTP. UTP + H2O <=> UMP + Diphosphate (R00662, EC 3.6.1.9, 3.6.1.-). Catalysed by nucleoside triphosphate diphosphatase: LBL_2868; nucleoside triphosphate pyrophosphatase: LBL_2976.
- UMP <=> Uridine. UMP + H2O <=> Uridine + Orthophosphate (R00963, EC 3.1.3.5). Catalysed by 5'/3'-nucleotidase: surE.
- Thiamin diphosphate <=> Thiamin monophosphate. Thiamin diphosphate + H2O <=> Thiamin monophosphate + Orthophosphate (R00615, EC 3.6.1.-). Catalysed by ribosome biogenesis GTPase / thiamine phosphate phosphatase: LBL_2810, LBL_2964.
- Thiamin diphosphate <=> Thiamin triphosphate. Thiamin diphosphate + ADP <=> Thiamin triphosphate + AMP (R11319, EC 2.7.4.3). Catalysed by adenylate kinase: adk-1, adk.
- Inositol 1-phosphate <=> myo-Inositol. Inositol 1-phosphate + H2O <=> myo-Inositol + Orthophosphate (R01185, EC 3.1.3.25). Catalysed by myo-inositol-1(or 4)-monophosphatase: LBL_0079, LBL_1200, LBL_1533, suhB.
- 2-Polyprenyl-6-methoxy-1,4-benzoquinone <=> 2-Polyprenyl-3-methyl-6-methoxy-1,4-benzoquinone. 2-Polyprenyl-6-methoxy-1,4-benzoquinone + S-Adenosyl-L-methionine <=> 2-Polyprenyl-3-methyl-6-methoxy-1,4-benzoquinone + S-Adenosyl-L-homocysteine (R08774). Catalysed by demethylmenaquinone methyltransferase / 2-methoxy-6-polyprenyl-1,4-benzoquinol methylase: ubiE.
- meso-2,6-Diaminoheptanedioate <=> UDP-N-acetylmuramoyl-L-alanyl-gamma-D-glutamyl-meso-2,6-diaminopimelate. ATP + UDP-N-acetylmuramoyl-L-alanyl-D-glutamate + meso-2,6-Diaminoheptanedioate <=> ADP + Orthophosphate + UDP-N-acetylmuramoyl-L-alanyl-gamma-D-glutamyl-meso-2,6-diaminopimelate (R02788, EC 6.3.2.13). Catalysed by UDP-N-acetylmuramoyl-L-alanyl-D-glutamate--2,6-diaminopimelate ligase: murE (LBL_2600).
- UDP-N-acetylmuramoyl-L-alanyl-gamma-D-glutamyl-meso-2,6-diaminopimelate <=> UDP-N-acetylmuramoyl-L-alanyl-D-glutamyl-6-carboxy-L-lysyl-D-alanyl-D-alanine. ATP + UDP-N-acetylmuramoyl-L-alanyl-gamma-D-glutamyl-meso-2,6-diaminopimelate + D-Alanyl-D-alanine <=> ADP + Orthophosphate + UDP-N-acetylmuramoyl-L-alanyl-D-glutamyl-6-carboxy-L-lysyl-D-alanyl-D-alanine (R04617, EC 6.3.2.10). Catalysed by UDP-N-acetylmuramoyl-tripeptide--D-alanyl-D-alanine ligase: murF (LBL_2070).
- UDP-N-acetylmuramoyl-L-alanyl-D-glutamyl-6-carboxy-L-lysyl-D-alanyl-D-alanine <=> Undecaprenyl-diphospho-N-acetylmuramoyl-L-alanyl-D-glutamyl-meso-2,6-diaminopimeloyl-D-alanyl-D-alanine. UDP-N-acetylmuramoyl-L-alanyl-D-glutamyl-6-carboxy-L-lysyl-D-alanyl-D-alanine + di-trans,poly-cis-Undecaprenyl phosphate <=> UMP + Undecaprenyl-diphospho-N-acetylmuramoyl-L-alanyl-D-glutamyl-meso-2,6-diaminopimeloyl-D-alanyl-D-alanine (R05630, EC 2.7.8.13). Catalysed by phospho-N-acetylmuramoyl-pentapeptide-transferase: mraY (LBL_2601).
- Undecaprenyl-diphospho-N-acetylmuramoyl-L-alanyl-D-glutamyl-meso-2,6-diaminopimeloyl-D-alanyl-D-alanine <=> Undecaprenyl-diphospho-N-acetylmuramoyl-(N-acetylglucosamine)-L-alanyl-D-glutamyl-meso-2,6-diaminopimeloyl-D-alanyl-D-alanine. Undecaprenyl-diphospho-N-acetylmuramoyl-L-alanyl-D-glutamyl-meso-2,6-diaminopimeloyl-D-alanyl-D-alanine + UDP-N-acetyl-alpha-D-glucosamine <=> Undecaprenyl-diphospho-N-acetylmuramoyl-(N-acetylglucosamine)-L-alanyl-D-glutamyl-meso-2,6-diaminopimeloyl-D-alanyl-D-alanine + UDP (R05032, EC 2.4.1.227). Catalysed by UDP-N-acetylglucosamine--N-acetylmuramyl-(pentapeptide) pyrophosphoryl-undecaprenol N-acetylglucosamine transferase: murG (LBL_2603).
- UDP-glucose <=> D-Glucose 1-phosphate. UDP-glucose + H2O <=> UMP + D-Glucose 1-phosphate (R00287, EC 3.6.1.9). Catalysed by nucleoside triphosphate diphosphatase: LBL_2868.
- Sucrose <=> D-Glucose + D-Fructose. Sucrose + H2O <=> D-Fructose + D-Glucose (R00801, EC 3.2.1.20). Catalysed by alpha-glucosidase: LBL_2069.
- D-Glucuronolactone <=> D-Glucarate. D-Glucuronolactone + NAD+ + 2 H2O <=> D-Glucarate + NADH + H+ (R02957, EC 1.2.1.3). Catalysed by aldehyde dehydrogenase (NAD+): LBL_2614.
- O-Succinyl-L-homoserine <=> 2-Oxobutanoate. O-Succinyl-L-homoserine + H2O <=> 2-Oxobutanoate + Succinate + Ammonia (R00999, EC 2.5.1.48). Catalysed by cystathionine gamma-synthase: LBL_0043.
- O-Succinyl-L-homoserine <=> L-Homocysteine. O-Succinyl-L-homoserine + Hydrogen sulfide <=> L-Homocysteine + Succinate (R01288, EC 2.5.1.48). Catalysed by cystathionine gamma-synthase: LBL_0043.
- Indole-3-acetaldehyde <=> Indole-3-acetate. Indole-3-acetaldehyde + NAD+ + H2O <=> Indole-3-acetate + NADH + H+ (R02678, EC 1.2.1.3). Catalysed by aldehyde dehydrogenase (NAD+): LBL_2614.
- 3-Hydroxyanthranilate <=> Cinnavalininate. 2 3-Hydroxyanthranilate + 4 Oxygen <=> Cinnavalininate + 2 Superoxide + 2 Hydrogen peroxide + 2 H+ (R02670, EC 1.11.1.6). Catalysed by catalase: katE (LBL_1816).
- Nicotinate D-ribonucleotide <=> Deamino-NAD+. Deamino-NAD+ + H2O <=> AMP + Nicotinate D-ribonucleotide (R03004, EC 3.6.1.9). Catalysed by nucleoside triphosphate diphosphatase: LBL_2868.
- Nicotinate D-ribonucleotide <=> Nicotinate D-ribonucleoside. Nicotinate D-ribonucleotide + H2O <=> Nicotinate D-ribonucleoside + Orthophosphate (R03346, EC 3.1.3.5). Catalysed by 5'/3'-nucleotidase: surE.
- NAD+ <=> Nicotinamide. NAD+ + Histone N6-acetyl-L-lysine + H2O <=> Nicotinamide + Histone-L-lysine + O-Acetyl-ADP-ribose + H+ (R10633, EC 2.3.1.286). Catalysed by NAD-dependent protein deacetylase/lipoamidase: LBL_1623.
- NAD+ <=> Nicotinamide. NAD+ + Protein N6-acetyl-L-lysine + H2O <=> Nicotinamide + Protein lysine + O-Acetyl-ADP-ribose + H+ (R10634, EC 2.3.1.286). Catalysed by NAD-dependent protein deacetylase/lipoamidase: LBL_1623.
- NAD+ <=> NADP+. NADPH + NAD+ + H+ <=> NADP+ + NADH + H+ (R13176, EC 7.1.1.1). Catalysed by proton-translocating NAD(P)+ transhydrogenase subunit alpha: LBL_0357, pntA (LBL_2994); proton-translocating NAD(P)+ transhydrogenase subunit beta: pntB (LBL_0356).
- dGDP <=> dGTP. dGTP + Pyruvate <=> dGDP + Phosphoenolpyruvate (R01858, EC 2.7.1.40). Catalysed by pyruvate kinase: pykF.
- dGDP <=> dGMP. ATP + dGMP <=> ADP + dGDP (R02090, EC 2.7.4.8). Catalysed by guanylate kinase: gmk.
- dCDP <=> dCMP. ATP + dCMP <=> ADP + dCDP (R01665, EC 2.7.4.25). Catalysed by CMP/dCMP kinase: cmk.
- L-Alanine <=> D-Alanine (R00401, EC 5.1.1.1). Catalysed by alanine racemase: alr (LBL_4246).
- Indole <=> L-Tryptophan. L-Serine + Indole <=> L-Tryptophan + H2O (R00674, EC 4.2.1.20). Catalysed by tryptophan synthase alpha chain: trpA; tryptophan synthase beta chain: trpB.
- Pyridoxal phosphate <=> Pyridoxamine phosphate. Pyridoxamine phosphate + H2O + Oxygen <=> Pyridoxal phosphate + Ammonia + Hydrogen peroxide (R00277, EC 1.4.3.5). Catalysed by pyridoxamine 5'-phosphate oxidase: pdxH.
